One subsystem of AAA023D18_SEED_model (joshamilton/Hamilton_acI_2017), a genome-scale metabolic model of an organism or community that the file does not name: 6 reactions and 11 genes.
The model file names no subsystems; reactions are grouped by the subsystem or pathway that their identifiers have in BiGG, VMH, KEGG or MetaCyc, so a group may be only a fragment of its pathway.

reaction | equation | compartment | EC | gene rule | PMID
3-Phospho-D-glycerate:NAD+ 2-oxidoreductase | NAD + 3-Phosphoglycerate <=> H+ + NADH + 3-Phosphonooxypyruvate | cytosol_0 | 1.1.1.95 | AAA023D18_CDS_1017 or AAA023D18_CDS_898 or AAA023D18_CDS_1358 or AAA023D18_CDS_917 | -
3-Phosphoserine:2-oxoglutarate aminotransferase | phosphoserine + 2-Oxoglutarate <=> 3-Phosphonooxypyruvate + L-Glutamate | cytosol_0 | 2.6.1.52 | AAA023D18_CDS_1256 | -
ATP:L-aspartate 4-phosphotransferase | H+ + ATP + L-Aspartate <=> 4-Phospho-L-aspartate + ADP | cytosol_0 | 2.7.2.4 | AAA023D18_CDS_871 | -
L-Aspartate-4-semialdehyde:NADP+ oxidoreductase (phosphorylating) | 4-Phospho-L-aspartate + NADPH => NADP + L-Aspartate4-semialdehyde + Phosphate | cytosol_0 | 1.2.1.11 | AAA023D18_CDS_872 | -
L-O-Phosphoserine phosphohydrolase | phosphoserine + H2O => H+ + Phosphate + L-Serine | cytosol_0 | 3.1.3.3 | AAA023D18_CDS_1429 or AAA023D18_CDS_1407 | -
L-Serine hydro-lyase (adding indoleglycerol-phosphate) | Indoleglycerol phosphate + L-Serine => L-Tryptophan + Glyceraldehyde3-phosphate + H2O | cytosol_0 | 4.2.1.20 | AAA023D18_CDS_1085 and AAA023D18_CDS_1086 | -

Subsystem: Glycine, serine and threonine metabolism